AGORA2 Campylobacter coli H9: Transport, periplasmatic
Organism: Campylobacter coli H9
217 reactions.

1. (S)-propane-1,2-diol diffusion extracellular to periplasm (12PPD_Stex)
   (S)-propane-1,2-diol [extracellular space] <-> (S)-propane-1,2-diol [periplasm]

2. S-Propane-1,2-diol facilitated transport, periplasmatic (12PPDtpp)
   (S)-propane-1,2-diol [periplasm] <-> (S)-propane-1,2-diol [cytosol]

3. meso-2,6-Diaminoheptanedioate diffusion extracellular to periplasm (26DAP_Mtex)
   meso-2,6-Diaminoheptanedioate [extracellular space] <-> meso-2,6-Diaminoheptanedioate [periplasm]

4. M-diaminopimelic acid ABC transport, periplasmatic (DAPabcpp)
   meso-2,6-Diaminoheptanedioate [periplasm] + ATP [cytosol] + H2O [cytosol] -> meso-2,6-Diaminoheptanedioate [cytosol] + ADP [cytosol] + H+ [cytosol] + phosphate [cytosol]

5. 4-Aminobenzoate diffusion extracellular to periplasm (4ABZtex)
   4-Aminobenzoate [extracellular space] <-> 4-Aminobenzoate [periplasm]

6. 7-Aminoclonazepam diffusion extracellular to periplasm (7A_CZPtex)
   7-Aminoclonazepam [extracellular space] <-> 7-Aminoclonazepam [periplasm]

7. 7-Aminoclonazepam transport, reversible, hypothetical reaction, periplasmatic (t7ACZPpp)
   7-Aminoclonazepam [periplasm] <-> 7-Aminoclonazepam [cytosol]

8. acetate diffusion extracellular to periplasm (ACtex)
   Acetate [extracellular space] <-> Acetate [periplasm]

9. acetate transporter, periplasmatic (ACtrpp)
   Acetate [periplasm] <-> Acetate [cytosol]

10. Adenine diffusion extracellular to periplasm (ADEtex)
   Adenine [extracellular space] <-> Adenine [periplasm]

11. 2-Oxoglutarate diffusion extracellular to periplasm (AKGtex)
   2-Oxoglutarate [extracellular space] <-> 2-Oxoglutarate [periplasm]

12. 2-oxoglutarate reversible transport via symport, periplasmatic (AKGt2rpp)
   2-Oxoglutarate [periplasm] + H+ [periplasm] <-> 2-Oxoglutarate [cytosol] + H+ [cytosol]

13. L-alanyl-L-aspartate diffusion extracellular to periplasm (ALAASPtex)
   L-alanyl-L-aspartate [extracellular space] <-> L-alanyl-L-aspartate [periplasm]

14. L-alanyl-L-aspartate transport via ABC system, periplasmatic (ALAASPabcpp)
   L-alanyl-L-aspartate [periplasm] + ATP [cytosol] + H2O [cytosol] -> ADP [cytosol] + L-alanyl-L-aspartate [cytosol] + H+ [cytosol] + phosphate [cytosol]

15. L-alanyl-L-glutamine diffusion extracellular to periplasm (ALAGLNtex)
   L-alanyl-L-glutamine [extracellular space] <-> L-alanyl-L-glutamine [periplasm]

16. L-alanyl-L-glutamine transport via ABC system, periplasmatic (ALAGLNabcpp)
   L-alanyl-L-glutamine [periplasm] + ATP [cytosol] + H2O [cytosol] -> ADP [cytosol] + L-alanyl-L-glutamine [cytosol] + H+ [cytosol] + phosphate [cytosol]

17. L-alanyl-L-glutamate diffusion extracellular to periplasm (ALAGLUtex)
   L-alanyl-L-glutamate [extracellular space] <-> L-alanyl-L-glutamate [periplasm]

18. L-alanyl-L-glutamate transport via ABC system, periplasmatic (ALAGLUabcpp)
   L-alanyl-L-glutamate [periplasm] + ATP [cytosol] + H2O [cytosol] -> ADP [cytosol] + L-alanyl-L-glutamate [cytosol] + H+ [cytosol] + phosphate [cytosol]

19. L-alanylglycine diffusion extracellular to periplasm (ALAGLYtex)
   L-alanylglycine [extracellular space] <-> L-alanylglycine [periplasm]

20. L-alanylglycine transport via ABC system, periplasmatic (ALAGLYabcpp)
   L-alanylglycine [periplasm] + ATP [cytosol] + H2O [cytosol] -> ADP [cytosol] + L-alanylglycine [cytosol] + H+ [cytosol] + phosphate [cytosol]

21. L-alanyl-L-histidine diffusion extracellular to periplasm (ALAHIStex)
   L-alanyl-L-histidine [extracellular space] <-> L-alanyl-L-histidine [periplasm]

22. L-alanyl-L-histidine transport via ABC system, periplasmatic (ALAHISabcpp)
   L-alanyl-L-histidine [periplasm] + ATP [cytosol] + H2O [cytosol] -> ADP [cytosol] + L-alanyl-L-histidine [cytosol] + H+ [cytosol] + phosphate [cytosol]

23. L-alanyl-L-leucine diffusion extracellular to periplasm (ALALEUtex)
   L-alanyl-L-leucine [extracellular space] <-> L-alanyl-L-leucine [periplasm]

24. L-alanyl-L-leucine transport via ABC system, periplasmatic (ALALEUabcpp)
   L-alanyl-L-leucine [periplasm] + ATP [cytosol] + H2O [cytosol] -> ADP [cytosol] + L-alanyl-L-leucine [cytosol] + H+ [cytosol] + phosphate [cytosol]

25. L-alanyl-L-threonine diffusion extracellular to periplasm (ALATHRtex)
   L-alanyl-L-threonine [extracellular space] <-> L-alanyl-L-threonine [periplasm]

26. L-alanyl-L-threonine transport via ABC system, periplasmatic (ALATHRabcpp)
   L-alanyl-L-threonine [periplasm] + ATP [cytosol] + H2O [cytosol] -> ADP [cytosol] + L-alanyl-L-threonine [cytosol] + H+ [cytosol] + phosphate [cytosol]

27. 7-Amino Nitrozepam diffusion extracellular to periplasm (ANZPtex)
   7-Amino Nitrozepam [extracellular space] <-> 7-Amino Nitrozepam [periplasm]

28. 7-Amino Nitrozepam transport, reversible, hypothetical reaction, periplasmatic (tANZPpp)
   7-Amino Nitrozepam [periplasm] <-> 7-Amino Nitrozepam [cytosol]

29. L-asparagine diffusion extracellular to periplasm (ASN_Ltex)
   L-asparagine [extracellular space] <-> L-asparagine [periplasm]

30. L-asparagine reversible transport via proton symport, periplasmatic (ASNt2rpp)
   L-asparagine [periplasm] + H+ [periplasm] <-> L-asparagine [cytosol] + H+ [cytosol]

31. arsenite diffusion extracellular to periplasm (ASO3tex)
   arsenite [extracellular space] <-> arsenite [periplasm]

32. arsenite transport via diffusion, periplasmatic (ASO3tpp)
   arsenite [periplasm] <-> arsenite [cytosol]

33. arsenate diffusion extracellular to periplasm (ASO4tex)
   arsenate [extracellular space] <-> arsenate [periplasm]

34. Arsenate transport via permease, periplasmatic (ASO4tpp)
   arsenate [periplasm] <-> arsenate [cytosol]

35. L-aspartate diffusion extracellular to periplasm (ASP_Ltex)
   L-aspartate [extracellular space] <-> L-aspartate [periplasm]

36. L-asparate transport via proton symport (3 H), periplasmatic (ASPt2_3pp)
   L-aspartate [periplasm] + 3 H+ [periplasm] -> L-aspartate [cytosol] + 3 H+ [cytosol]

37. L-aspartate transport in via proton symport, periplasmatic (ASPt2pp)
   L-aspartate [periplasm] + H+ [periplasm] -> L-aspartate [cytosol] + H+ [cytosol]

38. Biotin diffusion extracellular to periplasm (BTNtex)
   Biotin [extracellular space] <-> Biotin [periplasm]

39. Biotin transport via ABC system, periplasmatic (BTNabcpp)
   ATP [cytosol] + Biotin [periplasm] + H2O [cytosol] -> ADP [cytosol] + Biotin [cytosol] + H+ [cytosol] + phosphate [cytosol]

40. Benzamide transport via proton symport, periplasm (BZAMt2rpp)
   Benzamide [periplasm] + H+ [periplasm] <-> Benzamide [cytosol] + H+ [cytosol]

41. beta-glucuronidase reaction product export Benzoate, periplasmatic (BZtepp)
   benzoate [cytosol] -> benzoate [periplasm]

42. benzoate diffusion extracellular to periplasm (BZtex)
   benzoate [extracellular space] <-> benzoate [periplasm]

43. chenodeoxycholate diffusion extracellular to periplasm (C02528tex)
   chenodeoxycholate [extracellular space] <-> chenodeoxycholate [periplasm]

44. calcium(2+) diffusion extracellular to periplasm (CA2tex), EC 3.6.3.8
   calcium(2+) [extracellular space] <-> calcium(2+) [periplasm]

45. Calcium transport via proton antiport, irreversible, periplasmatic (CAt4ipp)
   calcium(2+) [periplasm] + H+ [cytosol] -> calcium(2+) [cytosol] + H+ [periplasm]

46. cadmium transport out via ABC system, periplasmatic (CD2abc1pp)
   ATP [cytosol] + Cadmium [cytosol] + H2O [cytosol] -> ADP [cytosol] + Cadmium [periplasm] + H+ [cytosol] + phosphate [cytosol]

47. cadmium transport out via antiport, reversible, periplasmatic (CD2t6rpp)
   Cadmium [cytosol] + H+ [periplasm] + potassium [periplasm] <-> Cadmium [periplasm] + H+ [cytosol] + potassium [cytosol]

48. Cadmium diffusion extracellular to periplasm (CD2tex)
   Cadmium [extracellular space] <-> Cadmium [periplasm]

49. potassium transport via uniport reversible (facilitated diffusion), periplasmatic (Kt1rpp)
   potassium [periplasm] <-> potassium [cytosol]

50. potassium proton antiporter irreversible, periplasmatic (Kt3pp)
   H+ [periplasm] + potassium [cytosol] -> H+ [cytosol] + potassium [periplasm]

51. potassium diffusion extracellular to periplasm (Ktex)
   potassium [extracellular space] <-> potassium [periplasm]

52. ZN2t4, periplasmatic (ZN2t4pp)
   H+ [periplasm] + potassium [periplasm] + Zinc [cytosol] <-> H+ [cytosol] + potassium [cytosol] + Zinc [periplasm]

53. Zinc diffusion extracellular to periplasm (ZN2tex)
   Zinc [extracellular space] <-> Zinc [periplasm]

54. zinc transport via ABC system, periplasmatic (ZNabcpp), EC 3.6.3.5
   ATP [cytosol] + H2O [cytosol] + Zinc [periplasm] -> ADP [cytosol] + H+ [cytosol] + phosphate [cytosol] + Zinc [cytosol]

55. L-cysteinylglycine diffusion extracellular to periplasm (CGLYtex)
   L-cysteinylglycine [extracellular space] <-> L-cysteinylglycine [periplasm]

56. L-cysteinylglycine transport via ABC system, periplasmatic (CGLYabcpp)
   ATP [cytosol] + L-cysteinylglycine [periplasm] + H2O [cytosol] -> ADP [cytosol] + L-cysteinylglycine [cytosol] + H+ [cytosol] + phosphate [cytosol]

57. Chloramphenicol diffusion extracellular to periplasm (CHLPHNCLtex)
   Chloramphenicol [extracellular space] <-> Chloramphenicol [periplasm]

58. Chloramphenicol transport, reversible, hypothetical reaction, periplasmatic (tCAPpp)
   Chloramphenicol [periplasm] <-> Chloramphenicol [cytosol]

59. Cholate diffusion extracellular to periplasm (CHOLATEtex)
   Cholate [extracellular space] <-> Cholate [periplasm]

60. Chloride diffusion extracellular to periplasm (CLtex)
   Chloride [extracellular space] <-> Chloride [periplasm]

61. Major Facilitator(MFS) TCDB:2.A.1.14.6, periplasmatic (r2137pp)
   Chloride [periplasm] <-> Chloride [cytosol]

62. carbon dioxide diffusion extracellular to periplasm (CO2tex)
   CO2 [extracellular space] <-> CO2 [periplasm]

63. CO2 Transporter via Diffusion, periplasmatic (CO2tpp)
   CO2 [periplasm] <-> CO2 [cytosol]

64. Co2+ diffusion extracellular to periplasm (COBALT2tex)
   Co2+ [extracellular space] <-> Co2+ [periplasm]

65. cobalt transport in/out via permease (no H+), periplasmatic (COBALTt5pp)
   Co2+ [cytosol] <-> Co2+ [periplasm]

66. Cu2+ diffusion extracellular to periplasm (CU2tex)
   Cu2+ [extracellular space] <-> Cu2+ [periplasm]

67. Copper transport via ABC system, periplasmatic (Cuabcpp)
   ATP [cytosol] + Cu2+ [periplasm] + H2O [cytosol] -> ADP [cytosol] + Cu2+ [cytosol] + H+ [cytosol] + phosphate [cytosol]

68. Copper export via ATPase, periplasmatic (Cut1pp)
   ATP [cytosol] + Cu2+ [cytosol] + H2O [cytosol] -> ADP [cytosol] + Cu2+ [periplasm] + H+ [cytosol] + phosphate [cytosol]

69. L-cysteine diffusion extracellular to periplasm (CYS_Ltex)
   L-cysteine [extracellular space] <-> L-cysteine [periplasm]

70. L-cysteine reversible transport via proton symport, periplasmatic (CYSt2rpp)
   L-cysteine [periplasm] + H+ [periplasm] <-> L-cysteine [cytosol] + H+ [cytosol]

71. Clonazepam diffusion extracellular to periplasm (CZPtex)
   Clonazepam [extracellular space] <-> Clonazepam [periplasm]

72. Clonazepam transport, reversible, hypothetical reaction, periplasmatic (tCZPpp)
   Clonazepam [periplasm] <-> Clonazepam [cytosol]

73. deoxycholic acid diffusion extracellular to periplasm (DCHACtex)
   deoxycholic acid [extracellular space] <-> deoxycholic acid [periplasm]

74. laurate diffusion extracellular to periplasm (DDCAtex)
   laurate [extracellular space] <-> laurate [periplasm]

75. Fatty acid (dodecanoate) transport via facilitated irreversible diffusion, periplasmatic (DDCAtpp)
   laurate [periplasm] <-> laurate [cytosol]

76. glycochenodeoxycholate diffusion extracellular to periplasm (DGCHOLtex)
   glycochenodeoxycholate [extracellular space] <-> glycochenodeoxycholate [periplasm]

77. Fe2+ diffusion extracellular to periplasm (FE2tex)
   Fe2+ [extracellular space] <-> Fe2+ [periplasm]

78. iron (II) transport via ABC system, periplasmatic (FE2abcpp)
   ATP [cytosol] + Fe2+ [periplasm] + H2O [cytosol] -> ADP [cytosol] + Fe2+ [cytosol] + H+ [cytosol] + phosphate [cytosol]

79. Fe3+ diffusion extracellular to periplasm (FE3tex)
   Fe3+ [extracellular space] <-> Fe3+ [periplasm]

80. iron (III) transport via ABC system, periplasmatic (FE3abcpp), EC 3.6.3.30
   ATP [cytosol] + Fe3+ [periplasm] + H2O [cytosol] -> ADP [cytosol] + Fe3+ [cytosol] + H+ [cytosol] + phosphate [cytosol]

81. Folate diffusion extracellular to periplasm (FOLtex)
   Folate [extracellular space] <-> Folate [periplasm]

82. FOLt, periplasmatic (FOLtpp)
   Folate [periplasm] + H+ [periplasm] <-> Folate [cytosol] + H+ [cytosol]

83. L-fucose diffusion extracellular to periplasm (FUC_Ltex)
   L-fucose [extracellular space] <-> L-fucose [periplasm]

84. L-fucose transport via proton symport (2 per proton), periplasmatic (FUCt2_1pp)
   2 L-fucose [periplasm] + H+ [periplasm] <-> 2 L-fucose [cytosol] + H+ [cytosol]

85. Fumarate diffusion extracellular to periplasm (FUMtex)
   Fumarate [extracellular space] <-> Fumarate [periplasm]

86. fumarate reversible transport via symport, periplasmatic (FUMt2rpp)
   Fumarate [periplasm] + H+ [periplasm] <-> Fumarate [cytosol] + H+ [cytosol]

87. D-Galactose diffusion extracellular to periplasm (GALtex)
   D-Galactose [extracellular space] <-> D-Galactose [periplasm]

88. D-Galactose Transport via Proton Symport, periplasmatic (GALt2_2pp)
   D-Galactose [periplasm] + 2 H+ [periplasm] <-> D-Galactose [cytosol] + 2 H+ [cytosol]

89. D-Glucosamine diffusion extracellular to periplasm (GAMtex)
   D-Glucosamine [extracellular space] <-> D-Glucosamine [periplasm]

90. D-glucosamine transport via PEP:Pyr PTS, periplasmatic (GAMptspp)
   D-Glucosamine [periplasm] + Phosphoenolpyruvate [cytosol] -> D-Glucosamine 6-phosphate [cytosol] + Pyruvate [cytosol]

91. Transport of Pyruvate Reversible via Proton Symport, periplasmatic (PYRt2rpp)
   H+ [periplasm] + Pyruvate [periplasm] <-> H+ [cytosol] + Pyruvate [cytosol]

92. glycolaldehyde diffusion extracellular to periplasm (GCALDtex)
   glycolaldehyde [extracellular space] <-> glycolaldehyde [periplasm]

93. Glycocholate diffusion extracellular to periplasm (GCHOLAtex)
   glycocholate [extracellular space] <-> glycocholate [periplasm]

94. D-glucose diffusion extracellular to periplasm (GLC_Dtex)
   D-glucose [extracellular space] <-> D-glucose [periplasm]

95. D-glucose transport in via proton symport, periplasmatic (GLCt2pp)
   D-glucose [periplasm] + H+ [periplasm] -> D-glucose [cytosol] + H+ [cytosol]

96. L-glutamine diffusion extracellular to periplasm (GLN_Ltex)
   L-glutamine [extracellular space] <-> L-glutamine [periplasm]

97. L-glutamine reversible transport via proton symport, periplasmatic (GLNt2rpp)
   L-glutamine [periplasm] + H+ [periplasm] <-> L-glutamine [cytosol] + H+ [cytosol]

98. L-glutamate diffusion extracellular to periplasm (GLU_Ltex)
   L-glutamate [extracellular space] <-> L-glutamate [periplasm]

99. L-glutamate transport via proton symport, reversible, periplasmatic (GLUt2rpp)
   L-glutamate [periplasm] + H+ [periplasm] <-> L-glutamate [cytosol] + H+ [cytosol]

100. Major Facilitator (Mfs) Tcdb:2.A.18.6.3, periplasmatic (r1144pp)
   L-glutamate [periplasm] + Sodium [periplasm] -> L-glutamate [cytosol] + Sodium [cytosol]

101. Glycyl-L-asparagine diffusion extracellular to periplasm (GLYASNtex)
   Glycyl-L-asparagine [extracellular space] <-> Glycyl-L-asparagine [periplasm]

102. Glycyl-L-asparagine transport via ABC system, periplasmatic (GLYASNabcpp)
   ATP [cytosol] + Glycyl-L-asparagine [periplasm] + H2O [cytosol] -> ADP [cytosol] + Glycyl-L-asparagine [cytosol] + H+ [cytosol] + phosphate [cytosol]

103. Glycyl-L-aspartate diffusion extracellular to periplasm (GLYASPtex)
   Glycyl-L-aspartate [extracellular space] <-> Glycyl-L-aspartate [periplasm]

104. Glycyl-L-aspartate transport via ABC system, periplasmatic (GLYASPabcpp)
   ATP [cytosol] + Glycyl-L-aspartate [periplasm] + H2O [cytosol] -> ADP [cytosol] + Glycyl-L-aspartate [cytosol] + H+ [cytosol] + phosphate [cytosol]

105. Gly-Cys diffusion extracellular to periplasm (GLYCYStex)
   Gly-Cys [extracellular space] <-> Gly-Cys [periplasm]

106. Gly-Cys ABC transporter, periplasmatic (GLYCYSabcpp)
   ATP [cytosol] + Gly-Cys [periplasm] + H2O [cytosol] -> ADP [cytosol] + Gly-Cys [cytosol] + H+ [cytosol] + phosphate [cytosol]

107. Glycyl-L-glutamine diffusion extracellular to periplasm (GLYGLNtex)
   Glycyl-L-glutamine [extracellular space] <-> Glycyl-L-glutamine [periplasm]

108. Glycyl-L-glutamine transport via ABC system, periplasmatic (GLYGLNabcpp)
   ATP [cytosol] + Glycyl-L-glutamine [periplasm] + H2O [cytosol] -> ADP [cytosol] + Glycyl-L-glutamine [cytosol] + H+ [cytosol] + phosphate [cytosol]

109. Glycyl-L-glutamate diffusion extracellular to periplasm (GLYGLUtex)
   Glycyl-L-glutamate [extracellular space] <-> Glycyl-L-glutamate [periplasm]

110. Glycyl-L-glutamate transport via ABC system, periplasmatic (GLYGLUabcpp)
   ATP [cytosol] + Glycyl-L-glutamate [periplasm] + H2O [cytosol] -> ADP [cytosol] + Glycyl-L-glutamate [cytosol] + H+ [cytosol] + phosphate [cytosol]

111. Glycylleucine diffusion extracellular to periplasm (GLYLEUtex)
   Glycylleucine [extracellular space] <-> Glycylleucine [periplasm]

112. Transport of Glycylleucine by the Apical Pept1 Amino Acid Transporters, periplasmatic (GLYLEUPEPT1tcpp)
   Glycylleucine [periplasm] + H+ [periplasm] -> Glycylleucine [cytosol] + H+ [cytosol]

113. Glycyl-L-methionine diffusion extracellular to periplasm (GLYMETtex)
   Glycyl-L-methionine [extracellular space] <-> Glycyl-L-methionine [periplasm]

114. Glycyl-L-methionine transport via ABC system, periplasmatic (GLYMETabcpp)
   ATP [cytosol] + Glycyl-L-methionine [periplasm] + H2O [cytosol] -> ADP [cytosol] + Glycyl-L-methionine [cytosol] + H+ [cytosol] + phosphate [cytosol]

115. Glycylphenylalanine diffusion extracellular to periplasm (GLYPHEtex)
   Glycylphenylalanine [extracellular space] <-> Glycylphenylalanine [periplasm]

116. Glycyl-L-phenylalanine transport via ABC system, periplasmatic (GLYPHEabcpp)
   ATP [cytosol] + Glycylphenylalanine [periplasm] + H2O [cytosol] -> ADP [cytosol] + Glycylphenylalanine [cytosol] + H+ [cytosol] + phosphate [cytosol]

117. Glycylproline diffusion extracellular to periplasm (GLYPROtex)
   Glycylproline [extracellular space] <-> Glycylproline [periplasm]

118. Glycyl-L-proline transport via ABC system, periplasmatic (GLYPROabcpp)
   ATP [cytosol] + Glycylproline [periplasm] + H2O [cytosol] -> ADP [cytosol] + Glycylproline [cytosol] + H+ [cytosol] + phosphate [cytosol]

119. Glycyl-L-tyrosine diffusion extracellular to periplasm (GLYTYRtex)
   Glycyl-L-tyrosine [extracellular space] <-> Glycyl-L-tyrosine [periplasm]

120. Glycyl-L-tyrosine transport via ABC system, periplasmatic (GLYTYRabcpp)
   ATP [cytosol] + Glycyl-L-tyrosine [periplasm] + H2O [cytosol] -> ADP [cytosol] + Glycyl-L-tyrosine [cytosol] + H+ [cytosol] + phosphate [cytosol]

121. Glycine diffusion extracellular to periplasm (GLYtex)
   Glycine [extracellular space] <-> Glycine [periplasm]

122. Water diffusion extracellular to periplasm (H2Otex)
   H2O [extracellular space] <-> H2O [periplasm]

123. H2O Transport via Diffusion, periplasmatic (H2Otpp)
   H2O [periplasm] <-> H2O [cytosol]

124. Hydrogen sulfide diffusion extracellular to periplasm (H2Stex)
   Hydrogen sulfide [extracellular space] <-> Hydrogen sulfide [periplasm]

125. h2s transport (diffusion), periplasmatic (H2Stpp)
   Hydrogen sulfide [periplasm] <-> Hydrogen sulfide [cytosol]

126. Mercury (Hg+2) ABC transporter, periplasmatic (HG2abcpp)
   ATP [cytosol] + H2O [cytosol] + Hg2+ [cytosol] -> ADP [cytosol] + H+ [cytosol] + Hg2+ [periplasm] + phosphate [cytosol]

127. Hg2+ diffusion extracellular to periplasm (HG2tex)
   Hg2+ [extracellular space] <-> Hg2+ [periplasm]

128. Hypoxanthine diffusion extracellular to periplasm (HXANtex)
   Hypoxanthine [extracellular space] <-> Hypoxanthine [periplasm]

129. proton diffusion extracellular to periplasm (Htex)
   H+ [extracellular space] <-> H+ [periplasm]

130. L-isoleucine diffusion extracellular to periplasm (ILE_Ltex)
   L-isoleucine [extracellular space] <-> L-isoleucine [periplasm]

131. L-isoleucine transport via ABC system, periplasmatic (ILEabcpp)
   ATP [cytosol] + H2O [cytosol] + L-isoleucine [periplasm] -> ADP [cytosol] + H+ [cytosol] + L-isoleucine [cytosol] + phosphate [cytosol]

132. D-lactate diffusion extracellular to periplasm (LAC_Dtex)
   D-lactate [extracellular space] <-> D-lactate [periplasm]

133. D-Lactate Transport via Proton Symport, periplasmatic (D_LACt2pp)
   H+ [periplasm] + D-lactate [periplasm] <-> H+ [cytosol] + D-lactate [cytosol]

134. L-lactate diffusion extracellular to periplasm (LAC_Ltex)
   L-lactate [extracellular space] <-> L-lactate [periplasm]

135. L-Lactate Reversible Transport via Proton Symport, periplasmatic (L_LACt2rpp)
   H+ [periplasm] + L-lactate [periplasm] <-> H+ [cytosol] + L-lactate [cytosol]

136. L-leucine diffusion extracellular to periplasm (LEU_Ltex)
   L-leucine [extracellular space] <-> L-leucine [periplasm]

137. L-leucine transport via ABC system, periplasmatic (LEUabcpp)
   ATP [cytosol] + H2O [cytosol] + L-leucine [periplasm] -> ADP [cytosol] + H+ [cytosol] + L-leucine [cytosol] + phosphate [cytosol]

138. Glycodeoxycholic Acid diffusion extracellular to periplasm (M01989tex)
   Glycodeoxycholic Acid [extracellular space] <-> Glycodeoxycholic Acid [periplasm]

139. (S)-malate(2-) diffusion extracellular to periplasm (MAL_Ltex)
   L-malate [extracellular space] <-> L-malate [periplasm]

140. L-malate reversible transport via proton symport, periplasmatic (MALt2rpp)
   H+ [periplasm] + L-malate [periplasm] <-> H+ [cytosol] + L-malate [cytosol]

141. L-methionyl-L-alanine diffusion extracellular to periplasm (METALAtex)
   L-methionyl-L-alanine [extracellular space] <-> L-methionyl-L-alanine [periplasm]

142. L-methionyl-L-alanine transport via ABC system, periplasmatic (METALAabcpp)
   ATP [cytosol] + H2O [cytosol] + L-methionyl-L-alanine [periplasm] -> ADP [cytosol] + H+ [cytosol] + L-methionyl-L-alanine [cytosol] + phosphate [cytosol]

143. L-methionine-R-sulfoxide diffusion extracellular to periplasm (METSOX_R_Ltex)
   L-methionine-R-sulfoxide [extracellular space] <-> L-methionine-R-sulfoxide [periplasm]

144. L-methionine R-oxide transport via ABC system, periplasmatic (METSOX2abcpp)
   ATP [cytosol] + H2O [cytosol] + L-methionine-R-sulfoxide [periplasm] -> ADP [cytosol] + H+ [cytosol] + L-methionine-R-sulfoxide [cytosol] + phosphate [cytosol]

145. L-Methionine Sulfoxide diffusion extracellular to periplasm (METSOX_S_Ltex)
   L-Methionine Sulfoxide [extracellular space] <-> L-Methionine Sulfoxide [periplasm]

146. L-methionine S-oxide transport via ABC system, periplasmatic (METSOX1abcpp)
   ATP [cytosol] + H2O [cytosol] + L-Methionine Sulfoxide [periplasm] -> ADP [cytosol] + H+ [cytosol] + L-Methionine Sulfoxide [cytosol] + phosphate [cytosol]

147. D-Methionine diffusion extracellular to periplasm (MET_Dtex)
   D-Methionine [extracellular space] <-> D-Methionine [periplasm]

148. D-methionine transport via ABC system, periplasmatic (METDabcpp)
   ATP [cytosol] + H2O [cytosol] + D-Methionine [periplasm] -> ADP [cytosol] + H+ [cytosol] + D-Methionine [cytosol] + phosphate [cytosol]

149. L-methionine diffusion extracellular to periplasm (MET_Ltex)
   L-methionine [extracellular space] <-> L-methionine [periplasm]

150. L-methionine transport via ABC system, periplasmatic (METabcpp)
   ATP [cytosol] + H2O [cytosol] + L-methionine [periplasm] -> ADP [cytosol] + H+ [cytosol] + L-methionine [cytosol] + phosphate [cytosol]

151. magnesium diffusion extracellular to periplasm (MG2tex)
   magnesium [extracellular space] <-> magnesium [periplasm]

152. magnesium transport via ABC system, periplasmatic (MG2abcpp)
   ATP [cytosol] + H2O [cytosol] + magnesium [periplasm] -> ADP [cytosol] + H+ [cytosol] + magnesium [cytosol] + phosphate [cytosol]

153. magnesium transport in/out via permease (no H+), periplasmatic (MGt5pp)
   magnesium [cytosol] <-> magnesium [periplasm]

154. Mn2+ diffusion extracellular to periplasm (MN2tex)
   Mn2+ [extracellular space] <-> Mn2+ [periplasm]

155. manganese transport in via proton symport, periplasmatic (MNt2pp)
   H+ [periplasm] + Mn2+ [periplasm] -> H+ [cytosol] + Mn2+ [cytosol]

156. Menaquinone 7 diffusion extracellular to periplasm (MQN7tex)
   Menaquinone 7 [extracellular space] <-> Menaquinone 7 [periplasm]

157. Menaquinone secretion (menaquinone 7), periplasmatic (MK7tepp)
   Menaquinone 7 [periplasm] -> Menaquinone 7 [cytosol]

158. Sodium diffusion extracellular to periplasm (NA1tex)
   Sodium [extracellular space] <-> Sodium [periplasm]

159. Sodium Proton Antiporter (H:Na Is 1:1), periplasmatic (NAt3_1pp)
   H+ [periplasm] + Sodium [cytosol] <-> H+ [cytosol] + Sodium [periplasm]

160. Nicotinamide transport by proton symport reversible, periplasmatic (NCAMt2rpp)
   H+ [cytosol] + Nicotinamide [cytosol] <-> H+ [periplasm] + Nicotinamide [periplasm]

161. Nicotinamide diffusion extracellular to periplasm (NCAMtex)
   Nicotinamide [extracellular space] <-> Nicotinamide [periplasm]

162. Nitrosochloramphenicol diffusion extracellular to periplasm (NCHLPHNCLtex)
   Nitrosochloramphenicol [extracellular space] <-> Nitrosochloramphenicol [periplasm]

163. Nitrosochloramphenicol transport, reversible, hypothetical reaction, periplasmatic (tNCAPpp)
   Nitrosochloramphenicol [periplasm] <-> Nitrosochloramphenicol [cytosol]

164. Transport of Ammonium ion, periplasmatic (NH4tbpp)
   Ammonium [periplasm] <-> Ammonium [cytosol]

165. Ammonium diffusion extracellular to periplasm (NH4tex)
   Ammonium [extracellular space] <-> Ammonium [periplasm]

166. Nitrazepam, Benzalin, Neozepam diffusion extracellular to periplasm (NZPtex)
   Nitrazepam, Benzalin, Neozepam [extracellular space] <-> Nitrazepam, Benzalin, Neozepam [periplasm]

167. Nitrazepam transport, reversible, hypothetical reaction, periplasmatic (tNZPpp)
   Nitrazepam, Benzalin, Neozepam [periplasm] <-> Nitrazepam, Benzalin, Neozepam [cytosol]

168. O2 transport in via diffusion, periplasmatic (O2t5ipp)
   O2 [periplasm] -> O2 [cytosol]

169. O2 diffusion extracellular to periplasm (O2tex)
   O2 [extracellular space] <-> O2 [periplasm]

170. Oxalate secretion by diffusion, periplasmatic (OXAtepp)
   oxalate(2-) [cytosol] -> oxalate(2-) [periplasm]

171. oxalate(2-) diffusion extracellular to periplasm (OXAtex)
   oxalate(2-) [extracellular space] <-> oxalate(2-) [periplasm]

172. Lead diffusion extracellular to periplasm (PBtex)
   Lead [extracellular space] <-> Lead [periplasm]

173. Lead (Pb+2) ABC transporter, periplasmatic (PBtpp)
   ATP [cytosol] + H2O [cytosol] + Lead [cytosol] -> ADP [cytosol] + H+ [cytosol] + Lead [periplasm] + phosphate [cytosol]

174. Protoheme diffusion extracellular to periplasm (PHEMEtex)
   Protoheme [extracellular space] <-> Protoheme [periplasm]

175. Heme transport via ABC system, periplasmatic (HEMEtipp)
   ATP [cytosol] + H2O [cytosol] + Protoheme [periplasm] -> ADP [cytosol] + H+ [cytosol] + Protoheme [cytosol] + phosphate [cytosol]

176. phosphate transport via ABC system, periplasmatic (PIabcpp)
   ATP [cytosol] + H2O [cytosol] + phosphate [periplasm] -> ADP [cytosol] + H+ [cytosol] + 2 phosphate [cytosol]

177. PIt6b irreversible, periplasmatic (PIt6bipp)
   H+ [periplasm] + phosphate [periplasm] -> H+ [cytosol] + phosphate [cytosol]

178. PIt7ir, periplasmatic (PIt7irpp)
   3 Sodium [periplasm] + phosphate [periplasm] -> 3 Sodium [cytosol] + phosphate [cytosol]

179. hydrogenphosphate diffusion extracellular to periplasm (PItex)
   phosphate [extracellular space] <-> phosphate [periplasm]

180. (R)-Pantothenate diffusion extracellular to periplasm (PNTO_Rtex)
   (R)-Pantothenate [extracellular space] <-> (R)-Pantothenate [periplasm]

181. Pantothenate transport via ECF transporter, periplasmatic (PNTOabcpp)
   ATP [cytosol] + H2O [cytosol] + (R)-Pantothenate [periplasm] -> ADP [cytosol] + H+ [cytosol] + phosphate [cytosol] + (R)-Pantothenate [cytosol]

182. Propionate transport via proton symport reversible, periplasmatic (PPAt2rpp)
   H+ [cytosol] + Propionate [cytosol] <-> H+ [periplasm] + Propionate [periplasm]

183. propionate diffusion extracellular to periplasm (PPAtex)
   Propionate [extracellular space] <-> Propionate [periplasm]

184. Diphosphate export via proton symport, periplasmatic (PPIt2epp)
   H+ [cytosol] + Diphosphate [cytosol] -> H+ [periplasm] + Diphosphate [periplasm]

185. Diphosphate diffusion extracellular to periplasm (PPItex)
   Diphosphate [extracellular space] <-> Diphosphate [periplasm]

186. L-proline diffusion extracellular to periplasm (PRO_Ltex)
   L-proline [extracellular space] <-> L-proline [periplasm]

187. Transport of Proline via Pat4, periplasmatic (PROPAT4tepp)
   L-proline [periplasm] <-> L-proline [cytosol]

188. L proline transport in via proton symport, periplasmatic (PROt2pp)
   H+ [periplasm] + L-proline [periplasm] -> H+ [cytosol] + L-proline [cytosol]

189. Na+/Proline-L Symporter, periplasmatic (PROt4pp)
   Sodium [periplasm] + L-proline [periplasm] -> Sodium [cytosol] + L-proline [cytosol]

190. Pyridoxamine diffusion extracellular to periplasm (PYDAMtex)
   Pyridoxamine [extracellular space] <-> Pyridoxamine [periplasm]

191. Transport of Pyridoxamine via Diffusion, periplasmatic (PYDAMtrpp)
   Pyridoxamine [periplasm] <-> Pyridoxamine [cytosol]

192. Pyridoxine diffusion extracellular to periplasm (PYDXNtex)
   Pyridoxine [extracellular space] <-> Pyridoxine [periplasm]

193. Transport of Pyridoxine via Diffusion, periplasmatic (PYDXNtrpp)
   Pyridoxine [periplasm] <-> Pyridoxine [cytosol]

194. Pyridoxal diffusion extracellular to periplasm (PYDXtex)
   Pyridoxal [extracellular space] <-> Pyridoxal [periplasm]

195. Transport of Pyridoxal , periplasmatic (PYDXtrpp)
   Pyridoxal [periplasm] <-> Pyridoxal [cytosol]

196. pyruvate diffusion extracellular to periplasm (PYRtex)
   Pyruvate [extracellular space] <-> Pyruvate [periplasm]

197. Riboflavin diffusion extracellular to periplasm (RIBFLVtex)
   Riboflavin [extracellular space] <-> Riboflavin [periplasm]

198. riboflavin transport in via proton symport reversible, periplasmatic (RIBFLVt2rpp)
   H+ [periplasm] + Riboflavin [periplasm] <-> H+ [cytosol] + Riboflavin [cytosol]

199. L-serine diffusion extracellular to periplasm (SER_Ltex)
   L-serine [extracellular space] <-> L-serine [periplasm]

200. L-serine reversible transport via proton symport, periplasmatic (SERt2rpp)
   H+ [periplasm] + L-serine [periplasm] <-> H+ [cytosol] + L-serine [cytosol]

201. sulfate diffusion extracellular to periplasm (SO4tex)
   sulfate [extracellular space] <-> sulfate [periplasm]

202. sulfate transport in via proton symport, periplasmatic (SO4t2pp)
   H+ [periplasm] + sulfate [periplasm] <-> H+ [cytosol] + sulfate [cytosol]

203. Spermidine diffusion extracellular to periplasm (SPMDtex)
   Spermidine [extracellular space] <-> Spermidine [periplasm]

204. spermidine transport via ABC system, periplasmatic (SPMDabcpp), EC 3.6.3.31
   ATP [cytosol] + H2O [cytosol] + Spermidine [periplasm] -> ADP [cytosol] + H+ [cytosol] + phosphate [cytosol] + Spermidine [cytosol]

205. Succinate diffusion extracellular to periplasm (SUCCtex)
   Succinate [extracellular space] <-> Succinate [periplasm]

206. Succintate transport via proton symport (3 H), periplasmatic (SUCCt2_3pp)
   3 H+ [periplasm] + Succinate [periplasm] -> 3 H+ [cytosol] + Succinate [cytosol]

207. succinate transport via proton symport, periplasmatic (SUCCt2rpp)
   H+ [periplasm] + Succinate [periplasm] <-> H+ [cytosol] + Succinate [cytosol]

208. Taurine diffusion extracellular to periplasm (TAURtex)
   Taurine [extracellular space] <-> Taurine [periplasm]

209. Taurocholate diffusion extracellular to periplasm (TCHOLAtex)
   taurocholate [extracellular space] <-> taurocholate [periplasm]

210. taurochenodeoxycholate diffusion extracellular to periplasm (TDCHOLAtex)
   taurochenodeoxycholate [extracellular space] <-> taurochenodeoxycholate [periplasm]

211. Taurodeoxycholic acid diffusion extracellular to periplasm (TDECHOLAtex)
   Taurodeoxycholic acid [extracellular space] <-> Taurodeoxycholic acid [periplasm]

212. Thiamin diffusion extracellular to periplasm (THMtex)
   Thiamin [extracellular space] <-> Thiamin [periplasm]

213. thiamine transport via ABC system, periplasmatic (THMabcpp)
   ATP [cytosol] + H2O [cytosol] + Thiamin [periplasm] -> ADP [cytosol] + H+ [cytosol] + phosphate [cytosol] + Thiamin [cytosol]

214. tetradecanoate (n-C14:0) diffusion extracellular to periplasm (TTDCAtex)
   tetradecanoate (n-C14:0) [extracellular space] <-> tetradecanoate (n-C14:0) [periplasm]

215. Tetradecanoate transport via proton symport, periplasmatic (TTDCAt2pp)
   H+ [periplasm] + tetradecanoate (n-C14:0) [periplasm] -> H+ [cytosol] + tetradecanoate (n-C14:0) [cytosol]

216. L-valine diffusion extracellular to periplasm (VAL_Ltex)
   L-valine [extracellular space] <-> L-valine [periplasm]

217. L-valine transport via ABC system, periplasmatic (VALabcpp)
   ATP [cytosol] + H2O [cytosol] + L-valine [periplasm] -> ADP [cytosol] + H+ [cytosol] + phosphate [cytosol] + L-valine [cytosol]